One subsystem of Rhodobacter_CACIA_14H1_SEED_model (rtsantos3/RiceMM), a genome-scale metabolic model of an organism or community that the file does not name: 29 reactions and 53 genes.
The model file names no subsystems; reactions are grouped by the subsystem or pathway that their identifiers have in BiGG, VMH, KEGG or MetaCyc, so a group may be only a fragment of its pathway.

1. Sarcosine:oxygen oxidoreductase (demethylating), EC 1.5.3.1
   H2O + Sarcosine + O2 => Formaldehyde + H2O2 + Glycine  (cytosol_0)
   Genes: (kb|g.220339.CDS.3682 or kb|g.220339.CDS.601 or kb|g.220339.CDS.34 or kb|g.220339.CDS.609 or kb|g.220339.CDS.1192 or kb|g.220339.CDS.602) and (kb|g.220339.CDS.1194 or kb|g.220339.CDS.3679 or kb|g.220339.CDS.3558 or kb|g.220339.CDS.36)

2. L-Threonine acetaldehyde-lyase, EC 4.1.2.5
   L-Threonine <=> Acetaldehyde + Glycine  (cytosol_0)
   Genes: kb|g.220339.CDS.3524 or kb|g.220339.CDS.1349

3. glycine:lipoylprotein oxidoreductase (decarboxylating and, EC 1.4.4.2
   H+ + Lipoylprotein + Glycine => CO2 + S-Aminomethyldihydrolipoylprotein  (cytosol_0)
   Genes: kb|g.220339.CDS.1438 or kb|g.220339.CDS.1440 or kb|g.220339.CDS.1439

4. S-aminomethyldihydrolipoylprotein:(6S)-tetrahydrofolate, EC 2.1.2.10
   Tetrahydrofolate + S-Aminomethyldihydrolipoylprotein => NH3 + 5-10-Methylenetetrahydrofolate + Dihydrolipolprotein  (cytosol_0)
   Genes: kb|g.220339.CDS.1441 and kb|g.220339.CDS.1442

5. 5,10-Methylenetetrahydrofolate:glycine hydroxymethyltransferase, EC 2.1.2.1
   H2O + 5-10-Methylenetetrahydrofolate + Glycine <=> Tetrahydrofolate + L-Serine  (cytosol_0)
   Genes: kb|g.220339.CDS.3399 or kb|g.220339.CDS.2895

6. L-Serine hydro-lyase (adding indoleglycerol-phosphate), EC 4.2.1.20
   Indoleglycerol phosphate + L-Serine => L-Tryptophan + Glyceraldehyde3-phosphate + H2O  (cytosol_0)
   Genes: kb|g.220339.CDS.2887 and kb|g.220339.CDS.1845

7. L-serine ammonia-lyase, EC 4.2.1.13, 4.3.1.17, 4.3.1.19
   L-Serine => Pyruvate + NH3  (cytosol_0)
   Genes: kb|g.220339.CDS.3959 and kb|g.220339.CDS.3959

8. dihydrolipoylprotein:NAD+ oxidoreductase, EC 1.8.1.4
   NAD + Dihydrolipolprotein <=> H+ + NADH + Lipoylprotein  (cytosol_0)
   Genes: kb|g.220339.CDS.2773 or (kb|g.220339.CDS.1441 and unknown genes or (kb|g.220339.CDS.1441 and (kb|g.220339.CDS.1438 or kb|g.220339.CDS.1440 or kb|g.220339.CDS.1439))

9. Aminoacetic acid:oxygen oxidoreductase (deaminating), EC 1.4.3.19, 1.4.3.2, 1.4.3.3
   H2O + O2 + Glycine => NH3 + Glyoxalate + H2O2  (cytosol_0)
   Genes: kb|g.220339.CDS.1972

10. Succinyl-CoA:glycine C-succinyl-transferase(decarboxylating), EC 2.3.1.37
   H+ + Succinyl-CoA + Glycine => 5-Aminolevulinate + CO2 + CoA  (cytosol_0)
   Genes: kb|g.220339.CDS.1601 or kb|g.220339.CDS.3098

11. Succinyl-CoA:glycine C-succinyl-transferase(decarboxylating), EC 2.3.1.29
   Glycine + Acetyl-CoA <=> L-2-Amino-acetoacetate + CoA  (cytosol_0)
   Genes: kb|g.220339.CDS.2952

12. L-Threonine:NAD+ oxidoreductase, EC 1.1.1.103
   L-Threonine + NAD <=> L-2-Amino-acetoacetate + H+ + NADH  (cytosol_0)
   Genes: kb|g.220339.CDS.2951

13. L-Homoserine:NADP+ oxidoreductase, EC 1.1.1.3
   NADP + L-Homoserine <=> H+ + L-Aspartate4-semialdehyde + NADPH  (cytosol_0)
   Genes: kb|g.220339.CDS.3473

14. L-Homoserine:NAD+ oxidoreductase, EC 1.1.1.3
   NAD + L-Homoserine <=> H+ + L-Aspartate4-semialdehyde + NADH  (cytosol_0)
   Genes: kb|g.220339.CDS.3473

15. D-Glycerate:NADP+ 2-oxidoreductase, EC 1.1.1.26, 1.1.1.29, 1.1.1.81
   NAD + Glycerate <=> H+ + Hydroxypyruvate + NADH  (cytosol_0)
   Genes: kb|g.220339.CDS.1753 or kb|g.220339.CDS.492

16. D-Glycerate:NADP+ 2-oxidoreductase, EC 1.1.1.79, 1.1.1.81
   NADP + Glycerate <=> H+ + Hydroxypyruvate + NADPH  (cytosol_0)
   Genes: kb|g.220339.CDS.1753 or kb|g.220339.CDS.492

17. 3-Phospho-D-glycerate:NAD+ 2-oxidoreductase, EC 1.1.1.95
   NAD + 3-Phosphoglycerate <=> H+ + NADH + 3-Phosphonooxypyruvate  (cytosol_0)
   Genes: kb|g.220339.CDS.2580 or kb|g.220339.CDS.489 or kb|g.220339.CDS.1024 or kb|g.220339.CDS.371

18. 3-Phosphoserine:2-oxoglutarate aminotransferase, EC 2.6.1.52
   phosphoserine + 2-Oxoglutarate <=> 3-Phosphonooxypyruvate + L-Glutamate  (cytosol_0)
   Genes: kb|g.220339.CDS.2578

19. L-Cystathionine Lysteine-lyase (deaminating), EC 4.4.1.1
   H2O + Cystathionine => L-Cysteine + NH3 + 2-Oxobutyrate  (cytosol_0)
   Genes: kb|g.220339.CDS.3655

20. ATP:L-homoserine O-phosphotransferase, EC 2.7.1.39
   ATP + L-Homoserine <=> O-Phospho-L-homoserine + ADP  (cytosol_0)
   Genes: kb|g.220339.CDS.391

21. O-Phospho-L-homoserine phospho-lyase (adding water), EC 4.2.3.1, 4.2.99.2
   H2O + O-Phospho-L-homoserine => L-Threonine + H+ + Phosphate  (cytosol_0)
   Genes: kb|g.220339.CDS.338

22. L-threonine ammonia-lyase, EC 4.3.1.19
   L-Threonine => NH3 + 2-Oxobutyrate  (cytosol_0)
   Genes: (kb|g.220339.CDS.3525 or kb|g.220339.CDS.2227 or kb|g.220339.CDS.2586) or kb|g.220339.CDS.3716

23. ATP:L-aspartate 4-phosphotransferase, EC 2.7.2.4
   H+ + ATP + L-Aspartate <=> 4-Phospho-L-aspartate + ADP  (cytosol_0)
   Genes: kb|g.220339.CDS.16

24. L-Aspartate-4-semialdehyde:NADP+ oxidoreductase (phosphorylating), EC 1.2.1.11
   4-Phospho-L-aspartate + NADPH => NADP + L-Aspartate4-semialdehyde + Phosphate  (cytosol_0)
   Genes: kb|g.220339.CDS.3935

25. L-O-Phosphoserine phosphohydrolase, EC 3.1.3.3
   phosphoserine + H2O => H+ + Phosphate + L-Serine  (cytosol_0)
   Genes: kb|g.220339.CDS.2579

26. choline dehydrogenase, EC 1.1.1.1
   NAD + Choline <=> H+ + NADH + Betaine aldehyde  (cytosol_0)
   Genes: kb|g.220339.CDS.3755 or kb|g.220339.CDS.3756 or kb|g.220339.CDS.2699 or kb|g.220339.CDS.1431 or kb|g.220339.CDS.185

27. p-cumic alcohol:NAD+ oxidoreductase, EC 1.2.1.8
   H2O + NAD + Betaine aldehyde => 2 H+ + BET + NADH  (cytosol_0)
   Genes: kb|g.220339.CDS.2698

28. Trimethylaminoacetate:L-homosysteine S-methyltransferase, EC 2.1.1.5
   BET + Homocysteine => L-Methionine + Dimethylglycine  (cytosol_0)
   Genes: kb|g.220339.CDS.17

29. p-Cumic alcohol:NADP+ oxidoreductase, EC 1.2.1.8
   NADP + H2O + Betaine aldehyde => 2 H+ + BET + NADPH  (cytosol_0)
   Genes: kb|g.220339.CDS.2698

Subsystem: Glycine, serine and threonine metabolism